645464.3 (emmamglass/PATHGENN): Selenocompound metabolism
Organism: Campylobacter jejuni subsp. jejuni M1
8 reactions and 18 genes.
The model file names no subsystems; reactions are grouped by the subsystem or pathway that their identifiers have in BiGG, VMH, KEGG or MetaCyc, so a group may be only a fragment of its pathway.
Gene identifiers with a prefix, such as tsm:ASU32_13775, appear to be sequence matches in KEGG and can belong to other species.

1. Hydrogen selenide:NADP+ oxidoreductase, EC 1.8.1.-, 1.8.1.9
   3 NADPH + Selenite + 4 H+ ⇌ 3 NADP + Selenide + 3 H2O  (cytosol)
   Genes: tsm:ASU32_13775 or cju:C8J_0520 or cjm:CJM1_0149

2. Selenide,Water Dikinase, EC 2.7.9.3
   H2O + ATP + Selenide ⇌ Phosphate + AMP + H+ + Selenophosphate  (cytosol)
   Genes: cju:C8J_1407

3. Selenocysteine synthase, EC 2.9.1.1
   Selenophosphate + L-Seryl-tRNA(Sec) ⇌ L-Selenocysteinyl-tRNA(Sec) + Phosphate + 2 H+  (cytosol)
   Genes: cju:C8J_1296

4. methaneselenol:NADP+ oxidoreductase, EC 1.8.1.9
   Methylselenic acid + 2 NADPH + 3 H+ ⇌ 2 H2O + 2 NADP + Methaneselenol  (cytosol)
   Genes: tsm:ASU32_13775 or cju:C8J_0520 or cjm:CJM1_0149

5. Selenomethionine methanethiol-lyase (deaminating), EC 4.4.1.1, 4.4.1.11
   Selenomethionine + H2O ⇌ Methaneselenol + NH3 + 2-Oxobutyrate  (cytosol)
   Genes: cbi:CLJ_B0032

6. Selenocystathionine L-homocysteine-lyase (deaminating), EC 4.4.1.8
   Selenocystathionine + H2O ⇌ NH3 + Pyruvate + Selenohomocysteine  (cytosol)
   Genes: cju:C8J_1308

7. 5-methyltetrahydropteroyltri-L-glutamate:L-selenohomocysteine Se-methyltransferase, EC 2.1.1.13, 2.1.1.14
   Selenohomocysteine + 5-Methyltetrahydropteroyltri-L-glutamate ⇌ Tetrahydropteroyltri-L-glutamate + Selenomethionine  (cytosol)
   Genes: cju:C8J_1145 or daa:AKL17_2636

8. ATP:selenate adenylyltransferase, EC 2.7.7.4
   Selenate + ATP ⇌ Adenylylselenate + PPi  (cytosol)
   Genes: ccoi:YSU_00810 or taz:TREAZ_1731 or pmob:HG718_01310 or cju:C8J_1510 or cad:Curi_c25190 or bju:BJ6T_83700 or esa:ESA_00540 or ant:Arnit_3091 or brk:CWS35_01960

Genes: cbi:CLJ_B0032, cju:C8J_1145, daa:AKL17_2636, tsm:ASU32_13775, cju:C8J_0520, cjm:CJM1_0149, cju:C8J_1308, ccoi:YSU_00810, taz:TREAZ_1731, pmob:HG718_01310, cju:C8J_1510, cad:Curi_c25190, bju:BJ6T_83700, esa:ESA_00540, ant:Arnit_3091, brk:CWS35_01960, cju:C8J_1296, cju:C8J_1407